pinoresinol degradation in Phenylobacterium zucineum
Subsystem of Phenylobacterium-zucineum (paromita98/RECONSTRUCTION-OF-GENOME-SCALE-METABOLIC-MODEL), a genome-scale metabolic model of Phenylobacterium zucineum. It holds 5 reactions and 7 genes.

1. 3-oxoadipate:NAD+ oxidoreductase (rxn02141_c0), EC 1.3.1.32
   H+ + NADH + Maleylacetate -> NAD + 3-Oxoadipate  (cytosol)
   Genes: NC_011144_1_1842052_1843425 or NC_011144_1_202671_204122 or NC_011144_1_2230139_2228661 or NC_011144_1_2233735_2232314 or NC_011144_1_2827533_2826115 or NC_011144_1_3263137_3261725

2. 3-oxoadipate:NADP+ oxidoreductase (rxn02142_c0), EC 1.3.1.32
   H+ + NADPH + Maleylacetate -> NADP + 3-Oxoadipate  (cytosol)
   Genes: NC_011144_1_1842052_1843425 or NC_011144_1_202671_204122 or NC_011144_1_2230139_2228661 or NC_011144_1_2233735_2232314 or NC_011144_1_2827533_2826115 or NC_011144_1_3263137_3261725

3. vanillin:NAD oxidoreductase (rxn03969_c0), EC 1.2.1.67
   H2O + NAD + Vanillin -> 2 H+ + NADH + Vanillate  (cytosol)
   Genes: NC_011144_1_2233684_2232263

4. Vanillin: NAD oxidoreductase (34dhbald) (rxn12681_c0), EC 1.2.1.67
   H2O + NAD + Protocatechualdehyde <-> H+ + NADH + Protocatechuate  (cytosol)
   Genes: NC_011144_1_2233684_2232263

5. maleylacetate reductase (rxn16086_c0), EC 1.3.1.32
   H+ + NADH + 5-Methylmaleylacetate -> NAD + 2-Methyl-3-oxoadipate  (cytosol)
   Genes: NC_011144_1_1842052_1843425 or NC_011144_1_202671_204122 or NC_011144_1_2230139_2228661 or NC_011144_1_2233735_2232314 or NC_011144_1_2827533_2826115 or NC_011144_1_3263137_3261725

Genes: NC_011144_1_1842052_1843425, NC_011144_1_202671_204122, NC_011144_1_2230139_2228661, NC_011144_1_2233735_2232314, NC_011144_1_2827533_2826115, NC_011144_1_3263137_3261725, NC_011144_1_2233684_2232263